One subsystem of draft (Fxe/biomodels), a genome-scale metabolic model of an organism or community that the file does not name: 5 reactions.

1. (R)-3-Hydroxytetradecanoly-[acyl-carrier-protein]:UDP-N-acetyl-glucosamine 3-O-(3-hydroxytetradecanoyl)transferase, EC 2.3.1.129
   UDP-N-acetyl-alpha-D-glucosamine + (3R)-3-Hydroxytetradecanoyl-(acyl-carrier protein) -> Acyl-carrier protein + UDP-3-O-(3-hydroxytetradecanoyl)-N-acetylglucosamine  (cytoplasm)

2. UDP-3-O-[(3R)-3-hydroxymyristoyl]-N-acetylglucosamine amidohydrolase, EC 3.5.1.108, 4.2.1.59
   H2O + UDP-3-O-(3-hydroxytetradecanoyl)-N-acetylglucosamine -> Acetate + UDP-3-O-(3-hydroxytetradecanoyl)-D-glucosamine  (cytoplasm)

3. (3R)-3-hydroxymyristoyl-[acyl-carrier protein]:UDP-3-O-[(3R)-3-hydroxymyristoyl]-alpha-D-glucosamine N-acetyltransferase, EC 2.3.1.191
   (3R)-3-Hydroxytetradecanoyl-(acyl-carrier protein) + UDP-3-O-(3-hydroxytetradecanoyl)-D-glucosamine -> Acyl-carrier protein + UDP-2_3-bis(3-hydroxytetradecanoyl)glucosamine  (cytoplasm)

4. UDP-2,3-bis[(3R)-3-hydroxymyristoyl]-alpha-D-glucosamine 2,3-bis[(3R)-3-hydroxymyristoyl]-beta-D-glucosaminyl 1-phosphate phosphohydrolase, EC 3.6.1.54
   H2O + UDP-2_3-bis(3-hydroxytetradecanoyl)glucosamine -> UMP + Lipid X  (cytoplasm)

5. UDP-2,3-bis(3-hydroxytetradecanoyl)glucosamine:2,3-bis-(3-hydroxytetradecanoyl)-alpha-D-glucosaminyl-1-phosphate 2,3-bis(3-hydroxytetradecanoyl)-glucosaminyltransferase, EC 2.4.1.182
   UDP-2_3-bis(3-hydroxytetradecanoyl)glucosamine + Lipid X -> UDP + Lipid A disaccharide  (cytoplasm)

Subsystem: Lipopolysaccharide biosynthesis